L-phenylalanine degradation VI (Stickland reaction) in an organism or community that the file does not name
Subsystem of ecoli_k12-draft (kshitijtandon/fisabio-gapseq-workshop), a genome-scale metabolic model of an organism or community that the file does not name. It holds 13 reactions and 4 genes.

1. L-Tryptophan:2-oxoglutarate aminotransferase, EC 2.6.1.1, 2.6.1.57, 2.6.1.27
   2-Oxoglutarate + L-Tryptophan <=> L-Glutamate + Indolepyruvate  (cytosol)
   Genes: NP_415448.1 or NP_418478.1
   KEGG R00684; MetaNetX MNXR104947

2. L-Phenylalanine:2-oxoglutarate aminotransferase, EC 2.6.1.1, 2.6.1.57, 2.6.1.27
   2-Oxoglutarate + L-Phenylalanine <=> L-Glutamate + Phenylpyruvate  (cytosol)
   Genes: NP_415448.1 or NP_418478.1
   MetaNetX MNXR102631

3. 5-Hydroxy-L-tryptophan:2-oxoglutarate aminotransferase, EC 2.6.1.1, 2.6.1.57, 2.6.1.27
   2-Oxoglutarate + 5-Hydroxy-L-tryptophan <=> L-Glutamate + 5-Hydroxyindolepyruvate  (cytosol)
   Genes: NP_415448.1 or NP_418478.1
   MetaNetX MNXR107675

4. Phenyllactate:NAD+ oxidoreductase, EC 1.1.1.110, 1.1.1.222
   NAD + PLCT <=> H+ + NADH + Phenylpyruvate  (cytosol)
   Genes: NP_415898.1
   MetaNetX MNXR106955

5. Phenyllactate:NADP+ oxidoreductase, EC 1.1.1.110, 1.1.1.222
   NADP + PLCT <=> H+ + NADPH + Phenylpyruvate  (cytosol)
   Genes: NP_415898.1
   MetaNetX MNXR106956

6. Indolelactate:NAD+ oxidoreductase, EC 1.1.1.110, 1.1.1.222
   NAD + Indolelactate <=> H+ + NADH + Indolepyruvate  (cytosol)
   Genes: NP_415898.1
   KEGG R01971; MetaNetX MNXR107253

7. 4-hydroxyphenyllactate:NAD+ oxidoreductase, EC 1.1.1.110, 1.1.1.222
   NAD + HPL <=> H+ + NADH + p-hydroxyphenylpyruvate  (cytosol)
   Genes: NP_415898.1
   KEGG R03336; MetaNetX MNXR94842

8. (R)-3-(4-hydroxyphenyl)lactate:NAD+ 2-oxidoreductase, EC 1.1.1.110, 1.1.1.222
   NAD + (R)-3-(4-Hydroxyphenyl)lactate <=> H+ + NADH + p-hydroxyphenylpyruvate  (cytosol)
   Genes: NP_415898.1
   KEGG R03337; MetaNetX MNXR108103

9. 4-Hydroxyphenyllactate:NADP+ oxidoreductase, EC 1.1.1.110, 1.1.1.222
   NADP + HPL <=> H+ + NADPH + p-hydroxyphenylpyruvate  (cytosol)
   Genes: NP_415898.1
   KEGG R03338; MetaNetX MNXR108104

10. (R)-3-(4-hydroxyphenyl)lactate:NADP+ 2-oxidoreductase, EC 1.1.1.110, 1.1.1.222
   NADP + (R)-3-(4-Hydroxyphenyl)lactate <=> H+ + NADPH + p-hydroxyphenylpyruvate  (cytosol)
   Genes: NP_415898.1
   KEGG R03339; MetaNetX MNXR108105

11. 3-(aryl)acrylate reductase, EC 1.3.8.15
   (E)-Cinnamate + ETF-Reduced => H+ + Phenylpropanoate + ETF-Oxidized  (cytosol)
   Genes: NP_416210.4

12. 3-(aryl)acrylate reductase, EC 1.3.8.15
   ETF-Reduced + (2E)-3-(1H-indol-3-yl)prop-2-enoate => H+ + ETF-Oxidized + 3-(1H-indol-3-yl)propanoate  (cytosol)
   Genes: NP_416210.4

13. 3-(aryl)acrylate reductase, EC 1.3.8.15
   ETF-Reduced + 4-Coumarate => H+ + ETF-Oxidized + Phloretate  (cytosol)
   Genes: NP_416210.4

Genes: NP_415448.1, NP_418478.1, NP_415898.1, NP_416210.4